Path2Models BMID000000140366: Porphyrin and chlorophyll metabolism
Organism: Shewanella amazonensis (strain ATCC BAA-1098 / SB2B)
45 reactions and 53 genes.
The model assigns no subsystems; reactions are grouped by the KEGG pathway of their KEGG reaction, so a group may be only a fragment of its pathway. Arrows are two-way because the pipeline did not curate directions.

reaction | equation | compartment | EC | gene rule | PMID
protoheme IX farnesyltransferase | H2O + heme b + Farnesyl diphosphate <-> diphosphate(3-) + ferroheme o | intracellular | 2.5.1.- | Sama_3491 or MetaCyc_GH0T_3617_MONOMER | -
R07412 | ferroheme o <-> heme a | intracellular | - | Sama_3490 | -
L-glutamate:tRNA(Glu) ligase (AMP-forming) | ATP + L-glutamate + tRNA(Glu) <-> diphosphate(3-) + AMP + L-glutamyl-tRNA(Glu) | intracellular | 6.1.1.17, 6.1.1.24 | Sama_2207 or MetaCyc_GH0T_809_MONOMER or MetaCyc_GH0T_2304_MONOMER | -
L-glutamate-semialdehyde: NADP+ oxidoreductase(L-glutamyl-tRNA(Glu)-forming) | H(+) + NADPH + L-glutamyl-tRNA(Glu) <-> (S)-4-amino-5-oxopentanoic acid zwitterion + NADP(+) + tRNA(Glu) | intracellular | 1.2.1.70 | Sama_2567 or MetaCyc_GH0T_2666_MONOMER | -
(S)-4-Amino-5-oxopentanoate 4,5-aminomutase | 5-aminolevulinate <-> (S)-4-amino-5-oxopentanoic acid zwitterion | intracellular | 5.4.3.8 | Sama_0839 or Sama_1482 or MetaCyc_GH0T_870_MONOMER | -
magnesium-protoporphyrin-IX 13-monomethyl ester,NADPH:oxygen oxidoreductase (hydroxylating) | H2O + NADP(+) + 131-hydroxy-magnesium-protoporphyrin IX 13-monomethyl ester <-> H(+) + dioxygen + NADPH + magnesium-protoporphyrin IX 13-monomethyl ester | intracellular | 1.14.13.81 | - | -
S-adenosyl-L-methionine:magnesium-protoporphyrin-IX O-methyltransferase | S-adenosyl-L-homocysteine + magnesium-protoporphyrin IX 13-monomethyl ester <-> S-adenosyl-L-methionine + Mg-protoporphyrin | intracellular | 2.1.1.11 | - | -
coproporphyrinogen-III:S-adenosyl-L-methionine oxidoreductase(decarboxylating) | 2 CO(2) + 2 5'-deoxyadenosine + protoporphyrinogen(2-) + 2 L-methionine zwitterion <-> 2 S-adenosyl-L-methionine + coproporphyrinogen III(4-) | intracellular | 1.3.99.22 | Sama_0086 or Sama_2483 or Sama_0050 or MetaCyc_GH0T_89_MONOMER or MetaCyc_GH0T_2582_MONOMER or MetaCyc_GH0T_3730_MONOMER | -
S-adenosyl-L-methionine:uroporphyrin-III C-methyltransferase | H(+) + 2 S-adenosyl-L-homocysteine + dihydrosirohydrochlorin <-> 2 S-adenosyl-L-methionine + uroporphyrinogen III(8-) | intracellular | 2.1.1.107 | Sama_2892 or Sama_3256 | -
S-adenosyl-L-methionine:precorrin-4 C11 methyltransferase | H(+) + precorrin-5(8-) + S-adenosyl-L-homocysteine <-> precorrin-4(8-) + S-adenosyl-L-methionine | intracellular | 2.1.1.133 | MetaCyc_GH0T_3007_MONOMER | -
Uroporphyrinogen-III carboxy-lyase | 4 H(+) + uroporphyrinogen III(8-) <-> 4 CO(2) + coproporphyrinogen III(4-) | intracellular | 4.1.1.37 | Sama_0387 or MetaCyc_GH0T_416_MONOMER | -
Coproporphyrinogen:oxygen oxidoreductase(decarboxylating) | 2 H(+) + dioxygen + coproporphyrinogen III(4-) <-> 2 CO(2) + 2 H2O + protoporphyrinogen(2-) | intracellular | 1.3.3.3 | Sama_0050 or Sama_0086 or Sama_2483 or MetaCyc_GH0T_89_MONOMER or MetaCyc_GH0T_3730_MONOMER or MetaCyc_GH0T_50_MONOMER | -
Uroporphyrinogen I carboxy-lyase | 4 H(+) + uroporphyrinogen I <-> 4 CO(2) + coproporphyrinogen I | intracellular | 4.1.1.37 | Sama_0387 or MetaCyc_GH0T_416_MONOMER | -
protoporphyrinogen IX:menaquinone oxidoreductase | Protoporphyrin + 3 Menaquinol <-> protoporphyrinogen(2-) + 3 Menaquinone | intracellular | 1.3.5.3 | Sama_0036 or Sama_0038 or Sama_2882 | -
protoporphyrinogen-IX:oxygen oxidoreductase | 3 hydrogen peroxide + Protoporphyrin <-> protoporphyrinogen(2-) + 3 dioxygen | intracellular | 1.3.3.4 | Sama_0036 or Sama_0038 or Sama_2882 or MetaCyc_GH0T_36_MONOMER or MetaCyc_GH0T_38_MONOMER or MetaCyc_GH0T_2997_MONOMER | -
Fe(II):oxygen oxidoreductase | 4 H(+) + 4 Fe(2+) + dioxygen <-> 4 Fe(3+) + 2 H2O | intracellular | 1.16.3.1 | Sama_0141 | -
magnesium-protoporphyrin-IX 13-monomethyl ester,NADPH:oxygen oxidoreductase (hydroxylating) | 2 H2O + NADP(+) + 131-oxo-magnesium-protoporphyrin IX 13-monomethyl ester <-> H(+) + dioxygen + NADPH + 131-hydroxy-magnesium-protoporphyrin IX 13-monomethyl ester | intracellular | 1.14.13.81 | - | -
magnesium-protoporphyrin-IX 13-monomethyl ester,NADPH:oxygen oxidoreductase (hydroxylating) | 2 H2O + NADP(+) + divinyl protochlorophyllide a <-> H(+) + dioxygen + NADPH + 131-oxo-magnesium-protoporphyrin IX 13-monomethyl ester | intracellular | 1.14.13.81 | - | -
Hydroxymethylbilane hydro-lyase(cyclizing) | H2O + uroporphyrinogen III(8-) <-> preuroporphyrinogen(8-) | intracellular | 4.2.1.75 | Sama_3255 | -
porphobilinogen:(4-[2-carboxyethyl]-3-[carboxymethyl]pyrrol-2-yl)methyltransferase (hydrolysing) | H2O + 4 porphobilinogen(1-) <-> 4 NH4(+) + preuroporphyrinogen(8-) | intracellular | 2.5.1.61, 4.2.1.24, 4.3.1.8 | Sama_3254 | -
Magnesium-protoporphyrin IX chelatase | H2O + ATP + Mg(2+) + Protoporphyrin <-> 3 H(+) + ADP + phosphate + Mg-protoporphyrin | intracellular | 6.6.1.1 | MetaCyc_GH0T_3412_MONOMER | -
Chlorophyllide-a:NADP+ 7,8-oxidoreductase | H(+) + NADPH + monovinyl protochlorophyllide a <-> NADP(+) + chlorophyllide a | intracellular | 1.3.1.33 | - | -
ATP-dependent ferredoxin:protochlorophyllide-a 7,8-oxidoreductase | reduced ferredoxin + 2 ATP + chlorophyllide a <-> oxidized ferredoxin + 2 ADP + 2 phosphate + monovinyl protochlorophyllide a | intracellular | 1.3.7.7 | - | -
chlorophyllide-a:NADP+ oxidoreductase | H(+) + NADPH + divinyl protochlorophyllide a <-> NADP(+) + monovinyl protochlorophyllide a | intracellular | 1.3.1.33, 1.3.1.75 | - | -
R05222 | H(+) + GTP + adenosylcobinamide phosphate(1-) <-> diphosphate(3-) + adenosylcobinamide-GDP | intracellular | 2.7.7.62 | Sama_0764 or MetaCyc_GH0T_794_MONOMER | -
R05223 | H(+) + GMP(3-) + adenosylcobalamin <-> adenosylcobinamide-GDP + alpha-ribazole | intracellular | 2.7.8.26 | Sama_0763 or MetaCyc_GH0T_793_MONOMER | -
R04594 | alpha-ribazole + phosphate <-> alpha-ribazole 5'-phosphate(2-) + H2O | intracellular | 3.1.3.73 | MetaCyc_GH0T_789_MONOMER | -
Nicotinate-nucleotide:dimethylbenzimidazole phospho-D-ribosyltransferase | H(+) + alpha-ribazole 5'-phosphate(2-) + nicotinate <-> 5,6-dimethylbenzimidazole + nicotinate beta-D-ribonucleotide | intracellular | 2.4.2.21 | Sama_0762 or MetaCyc_GH0T_792_MONOMER | -
protoheme ferro-lyase (protoporphyrin-forming) | 2 H(+) + heme b <-> Fe(2+) + Protoporphyrin | intracellular | 4.99.1.1 | Sama_1316 or MetaCyc_GH0T_2272_MONOMER or MetaCyc_GH0T_1364_MONOMER | -
S-Adenosyl-L-methionine:uroporphyrin-III C-methyltransferase | H(+) + 2 H(+) + siroheme <-> Fe(2+) + sirohydrochlorin | intracellular | 4.99.1.4 | Sama_2187 | -
S-Adenosyl-L-methionine:uroporphyrin-III C-methyltransferase | H(+) + NADH(2-) + sirohydrochlorin <-> NAD(+) + dihydrosirohydrochlorin | intracellular | 1.3.1.76, 2.1.1.107 | Sama_2187 | -
NADH:cob(III)alamine oxidoreductase | H(+) + 2 H2O + NAD(+) + 2 cob(II)alamin <-> 2 H(+) + NADH(2-) + 2 hydroxocobalamin | intracellular | 1.16.1.3 | Sama_0425 | -
5-aminolevulinate hydro-lyase (adding 5-aminolevulinate and cyclizing; porphobilinogen-forming) | H(+) + 2 H2O + porphobilinogen(1-) <-> 2 5-aminolevulinate | intracellular | 4.2.1.24 | Sama_3211 or MetaCyc_GH0T_3331_MONOMER | -
ATP:cob(I)yrinic acid-a,c-diamide Cobeta-adenosyltransferase | H(+) + ATP + Cob(I)yrinate a,c diamide <-> adenosylcob(III)yrinate a,c-diamide + triphosphate(4-) | intracellular | 2.5.1.17 | Sama_0766 | -
R05225 | 4 H(+) + 4 ADP + adenosylcobyrate + 4 L-glutamate + 4 phosphate <-> adenosylcob(III)yrinate a,c-diamide + 4 H2O + 4 ATP + 4 L-glutamine zwitterion | intracellular | 6.3.5.10 | Sama_0765 or MetaCyc_GH0T_795_MONOMER | -
R05224 | 2 H2O + 2 ATP + 2 L-glutamine zwitterion + hydrogenobyrinate <-> 2 H(+) + 2 ADP + 2 L-glutamate + 2 phosphate + hydrogenobyrinate a,c-diamide | intracellular | 6.3.5.9 | MetaCyc_GH0T_2378_MONOMER | -
hydrogenobyrinic-acid-a,c-diamide:cobalt cobalt-ligase (ADP-forming) | H2O + ATP + Co(2+) + hydrogenobyrinate a,c-diamide <-> 3 H(+) + ADP + phosphate + cob(II)yrinic acid a,c diamide(4-) | intracellular | 6.6.1.2 | - | -
ATP:cobinamide Cobeta-adenosyltransferase | H(+) + cob(I)inamide + ATP <-> triphosphate(4-) + adenosylcobinamide | intracellular | 2.5.1.17 | Sama_0766 or MetaCyc_GH0T_796_MONOMER | -
R05221 | H(+) + ADP + adenosylcobinamide phosphate(1-) <-> ATP + adenosylcobinamide | intracellular | 2.7.1.156 | Sama_0764 or MetaCyc_GH0T_794_MONOMER | -
R06558 | H(+) + GTP + adenosylcobinamide <-> H(+) + GDP(2-) + adenosylcobinamide phosphate(1-) | intracellular | 2.7.1.156 | Sama_0764 | -
adenosylcobyric acid:(R)-1-aminopropan-2-yl phosphate ligase | H(+) + ADP + adenosylcobinamide phosphate(1-) + phosphate <-> (R)-1-ammoniopropan-2-yl phosphate(1-) + ATP + adenosylcobyrate | intracellular | 6.3.1.10 | Sama_0854 | -
adenosylcobyric acid:(R)-1-aminopropan-2-ol ligase (ADP-forming) | H(+) + adenosylcobinamide + ADP + phosphate <-> (2R)-2-hydroxypropylammonium + ATP + adenosylcobyrate | intracellular | 6.3.1.10 | Sama_0854 | -
adenosylcobinamide amidohydrolase | H2O + adenosylcobinamide <-> (2R)-2-hydroxypropylammonium + adenosylcobyrate | intracellular | 3.5.1.90 | Sama_0854 | -
ATP:cob(I)alamin Co-beta-adenosyltransferase | H(+) + ATP + cob(I)alamin <-> triphosphate(4-) + adenosylcobalamin | intracellular | 2.5.1.17 | MetaCyc_GH0T_796_MONOMER | -
Precorrin 8X 11,12-methylmutase | H(+) + precorrin-8X(7-) <-> hydrogenobyrinate | intracellular | 5.4.1.2 | - | -